One subsystem of AGORA2 Bacillus cereus Rock3 42, a genome-scale metabolic model of Bacillus cereus Rock3 42, version 2.01: 12 reactions and 10 genes.

1. Cobinamide adenyltransferase, EC 2.5.1.17
   ATP + Cobinamide + H+ ⇌ Adenosyl cobinamide + triphosphate(5-)  (cytosol)
   MetaNetX MNXR81868

2. Adenosyl cobinamide kinase, EC 2.7.1.156
   Adenosyl cobinamide + ATP → Adenosyl cobinamide phosphate + ADP + H+  (cytosol)
   MetaNetX MNXR81559

3. Adenosyl cobinamide phosphate guanyltransferase, EC 2.7.1.156
   Adenosyl cobinamide phosphate + GTP + H+ → Adenosine-GDP-cobinamide + Diphosphate  (cytosol)
   MetaNetX MNXR356

4. Adenosylcobalamin 5-phosphate synthase, EC 3.1.3.73
   Adenosine-GDP-cobinamide + N1-(alpha-D-ribosyl)-5,6-dimethylbenzimidazole → Adenosylcobalamin + GMP + H+  (cytosol)
   MetaNetX MNXR81563

5. precorrin-5 C1-methyltransferase, EC 2.1.1.-
   S-Adenosyl-L-methionine + cobalt-precorrin 5 + H2O → Acetaldehyde + S-Adenosyl-L-homocysteine + cobalt-precorrin 6 + H+  (cytosol)
   Genes: WP_000444388.1 or BCERE0021_RS05665
   MetaNetX MNXR68569

6. S adenosyl L methionine precorrin 1 C methyltransferase
   S-Adenosyl-L-methionine + Precorrin 1 ⇌ S-Adenosyl-L-homocysteine + dihydrosirohydrochlorin  (cytosol)
   Genes: BCERE0021_RS09705 or BCERE0021_RS06900
   MetaNetX MNXR6043

7. S adenosyl L methionine uroporphyrinogen III C methyltransferase
   S-Adenosyl-L-methionine + Uroporphyrinogen III ⇌ S-Adenosyl-L-homocysteine + H+ + Precorrin 1  (cytosol)
   Genes: BCERE0021_RS09705 or BCERE0021_RS06900
   MetaNetX MNXR5475

8. sirohydrochlorin dehydrogenase (NAD), EC 1.3.1.76, 2.1.1.107
   dihydrosirohydrochlorin + NAD+ → H+ + NADH + sirohydrochlorin  (cytosol)
   Genes: 526985.3.3243_2.peg or 526985.3.3245_1.peg or 526985.3.3905_2.peg or 526985.3.3907_1.peg
   MetaNetX MNXR69898

9. sirohydrochlorin ferrochelatase, EC 2.1.1.107, 1.3.1.76, 4.99.1.4
   Fe2+ + sirohydrochlorin → 3 H+ + Siroheme  (cytosol)
   MetaNetX MNXR69900

10. Oxygen Independent coproporphyrinogen-III oxidase, EC 1.3.99.22
   2 S-Adenosyl-L-methionine + Coproporphyrinogen III → 2 CO2 + 2 5-Deoxyadenosine + 2 L-methionine + Protoporphyrinogen IX  (cytosol)
   Genes: BCERE0021_RS04185
   MetaNetX MNXR1273

11. cob(I)yrinic acid a,c-diamide adenosyltransferase, EC 2.5.1.17
   ATP + Cob(I)yrinate a,c diamide + H+ → Adenosyl cobyrinate diamide + triphosphate(5-)  (cytosol)
   Genes: 526985.3.3301_31.peg
   MetaNetX MNXR82082

12. alpha-ribazole 5-phosphate phosphatase, EC 3.1.3.-
   N1-(5-Phospho-alpha-D-ribosyl)-5,6-dimethylbenzimidazole + H2O → phosphate + N1-(alpha-D-ribosyl)-5,6-dimethylbenzimidazole  (cytosol)
   MetaNetX MNXR4671

Genes: WP_000444388.1, BCERE0021_RS05665, BCERE0021_RS04185, 526985.3.3301_31.peg, BCERE0021_RS09705, BCERE0021_RS06900, 526985.3.3243_2.peg, 526985.3.3245_1.peg, 526985.3.3905_2.peg, 526985.3.3907_1.peg

Subsystem: Vitamin B12 metabolism